Generated by homology with MetaCyc database (JunGeng/Microbiota-D3): factor 430 biosynthesis
Organism: an organism or community that the file does not name
3 reactions and 2 genes.

1. uroporphyrinogen-III C-methyltransferase;uroporphyrin-III (C2)-methyltransferase;S-adenosyl-L-methionine:uroporphyrinogen-III C-methyltransferase;uroporphyrinogen-III (C2)-methyltransferase
   S-Adenosyl-L-methionine + uroporphyrinogen-III → S-adenosyl-L-homocysteine + precorrin-1 + H+  (system)
   Genes: WP_002574691.1 or WP_002574693.1
   Rhea 19090; KEGG R07237

2. uroporphyrinogen-III (C7)-methyltransferase;uroporphyrin-III (C7)-methyltransferase;precorrin-1 C-methyltransferase;S-adenosyl-L-methionine:precorrin-1 C-methyltransferase
   precorrin-1 + S-Adenosyl-L-methionine → S-adenosyl-L-homocysteine + precorrin-2  (system)
   Genes: WP_002574691.1 or WP_002574693.1
   Rhea 21973; KEGG R07238

3. precorrin-2 dehydrogenase, EC 1.3.1.76
   precorrin-2 + NAD+ → NADH + 2 H+ + sirohydrochlorin  (system)
   Genes: WP_002574693.1
   Rhea 15613; KEGG R03947